Styrene degradation in Leptospira interrogans serogroup Icterohaemorrhagiae serovar Lai (strain 56601)
Subsystem of Path2Models BMID000000141832, a genome-scale metabolic model of Leptospira interrogans serogroup Icterohaemorrhagiae serovar Lai (strain 56601). It holds 3 reactions and 4 genes.
The model assigns no subsystems; reactions are grouped by the KEGG pathway of their KEGG reaction, so a group may be only a fragment of its pathway. Arrows are two-way because the pipeline did not curate directions.

1. 2-phenylacetamide amidohydrolase (MNXR706_i), EC 3.5.1.4
   H(+) + H2O + 2-phenylacetamide ⇌ H(+) + NH4(+) + phenylacetate  (intracellular)
   Genes: LA_1333

2. R05551 (MNXR55043_i), EC 3.5.1.4, 3.5.1.49
   H2O + acrylamide ⇌ acrylate + NH4(+)  (intracellular)
   Genes: LA_1333 or MetaCyc_GJBB_1067_MONOMER or MetaCyc_GJBB_1788_MONOMER

3. 4-fumarylacetoacetate fumarylhydrolase (MNXR2339_i), EC 3.7.1.2
   H2O + 4-fumarylacetoacetate(2-) ⇌ H(+) + acetoacetate + fumarate(2-)  (intracellular)
   Genes: MetaCyc_GJBB_867_MONOMER